Homologous recombination - Chlamydia trachomatis L2b/UCH-1/proctitis
KEGG pathway ctl03440
Organism: Chlamydia trachomatis L2b/UCH-1/proctitis (Prokaryotes > Bacteria > Chlamydiota > Chlamydia)
Genes are placed on KEGG's reference pathway by orthology. The organism may not use every step.
Class: Genetic Information Processing > Replication and repair

Genes
* recJ (CTLon_0703): single-stranded-DNA-specific exonuclease [K07462; EC 3.1.-.-]
* ssb (CTLon_0295): single-strand DNA binding protein [K03111]
* recF (CTLon_0325): DNA replication and repair protein [K03629]
* recO (CTLon_0726): DNA repair protein [K03584]
* recR (CTLon_0488): recombination protein [K06187]
* recA (CTLon_0018): recombinase A [K03553]
* ruvA (CTLon_0758): holliday junction DNA helicase [K03550]
* ruvB (CTLon_0291): Holliday junction ATP-dependent DNA helicase [K03551; EC 5.6.2.4]
* ruvC (CTLon_0759): endodeoxyribonuclease [K01159; EC 3.1.21.10]
* recB (CTLon_0007): exodeoxyribonuclease V beta chain [K03582; EC 3.1.11.5]
* recC (CTLon_0008): exodeoxyribonuclease V gamma chain [K03583; EC 3.1.11.5]
* recD (CTLon_0020): exodeoxyribonuclease V alpha chain [K03581; EC 3.1.11.5]
* recD (CTLon_0283): exodeoxyribonuclease V alpha chain [K03581; EC 3.1.11.5]
* dnaE (CTLon_0802): DNA polymerase III alpha subunit [K02337; EC 2.7.7.7]
* dnaN (CTLon_0326): DNA polymerase III, beta chain [K02338; EC 2.7.7.7]
* dnaX (CTLon_0434): DNA polymerase III subunit gamma/tau [K02343; EC 2.7.7.7]
* dnaX (CTLon_0585): DNA polymerase III subunit gamma/tau [K02343; EC 2.7.7.7]
* CTLon_0298: conserved hypothetical protein [K02340; EC 2.7.7.7]
* dnaQ2 (CTLon_0793): DNA polymerase III, epsilon chain [K02342; EC 2.7.7.7]
* dnaQ (CTLon_0509): DNA polymerase III, epsilon chain [K02342; EC 2.7.7.7]
* priA (CTLon_0147): primosomal protein N' [K04066; EC 5.6.2.4]
